Bacteroides_carvme_arul (Aruldoss-Immanuel/Community_model): Reactions with no subsystem
Organism: an organism or community that the file does not name
296 reactions and 13 genes.

- Nicotinamide adenine dinucleotide - reduced + Phenylacetaldehyde <-> Nicotinamide adenine dinucleotide + Phenylethyl alcohol in the cytosol. Aryl alcohol dehydrogenase, no gene assigned.
- Decanoyl-CoA (n-C10:0CoA) + Nicotinamide adenine dinucleotide -> Trans-Dec-2-enoyl-CoA + H+ + Nicotinamide adenine dinucleotide - reduced in the cytosol. Acyl-CoA dehydrogenase (decanoyl-CoA) (EC 1.3.99.3), no gene assigned.
- 3'-Phosphoadenylylselenate + Reduced thioredoxin -> 2 H+ + Adenosine 3',5'-bisphosphate + Selenite + Oxidized thioredoxin in the cytosol. Phosphoadenylyl selenate reductase  thioredoxin, encoded by QMW84687_1 or QMW88286_1.
- AMP + H2O -> IMP + Ammonia in the cytosol. AMP deaminase, encoded by QMW84732_1.
- Chorismate + Ammonia -> Anthranilate + H2O + Pyruvate in the cytosol. Anthranilate synthase (NH3), encoded by QMW87578_1.
- 2 H+ + Pyruvate + Thiamine diphosphate -> 2-(alpha-Hydroxyethyl)thiamine diphosphate + CO2 in the cytosol. Pyruvate acetaldehydetransferase (decarboxylating), encoded by QMW89016_1.
- 2-(alpha-Hydroxyethyl)thiamine diphosphate + 2-Oxobutanoate -> (S)-2-Aceto-2-hydroxybutanoate + H+ + Thiamine diphosphate in the cytosol. 2-aceto-2-hydroxybutanoate synthase, encoded by QMW89016_1.
- 0.000223 10-Formyltetrahydrofolate + 0.513689 L-Alanine + 0.000223 S-Adenosyl-L-methionine + 0.295792 L-Arginine + 0.241055 L-Asparagine + 0.241055 L-Aspartate + 54.1248 ATP + 0.005205 Calcium + 0.005205 Chloride + 0.000576 Coenzyme A + 0.0001 Co2+ + 0.133508 CTP + 0.000709 Copper + 0.09158 L-Cysteine + 0.026166 DATP + 0.027017 DCTP + 0.027017 DGTP + 0.026166 DTTP + 0.000223 Flavin adenine dinucleotide oxidized + 0.006715 Fe2+ + 0.007808 Iron (Fe3+) + 0.26316 L-Glutamine + 0.26316 L-Glutamate + 0.612638 Glycine + 0.215096 GTP + 48.6015 H2O + 0.094738 L-Histidine + 0.290529 L-Isoleucine + 0.195193 Potassium + 0.450531 L-Leucine + 0.343161 L-Lysine + 0.153686 L-Methionine + 0.008675 Magnesium + 0.000223 5,10-Methylenetetrahydrofolate + 0.000691 Manganese + 0.0001 Menaquinol 8 + 0.001831 Nicotinamide adenine dinucleotide + 0.000447 Nicotinamide adenine dinucleotide phosphate + 0.185265 L-Phenylalanine + 0.221055 L-Proline + 0.000223 Pyridoxal 5'-phosphate + 0.000223 Riboflavin C17H20N4O6 + 0.215792 L-Serine + 0.004338 Sulfate + 0.000223 5,6,7,8-Tetrahydrofolate + 0.000223 Thiamine diphosphate + 0.253687 L-Threonine + 0.056843 L-Tryptophan + 0.137896 L-Tyrosine + 0.1 Undecaprenyl-diphospho-N-acetylmuramoyl-(N-acetylglucosamine)-L-ala-D-glu-meso-2,6-diaminopimeloyl-D-ala-D-ala + 0.144104 UTP + 0.423162 L-Valine + 0.000341 Zinc -> 53.95 ADP + 53.95 H+ + 53.9457 Phosphate + 0.773903 Diphosphate in the cytosol. Biomass reaction, no gene assigned.
- 2-(alpha-Hydroxyethyl)thiamine diphosphate + Pyruvate -> (S)-2-Acetolactate + H+ + Thiamine diphosphate in the cytosol. Acetolactate synthase, encoded by QMW89016_1.
- 2 H+ + Nicotinamide adenine dinucleotide - reduced + Ammonia + Pyruvate -> L-Alanine + H2O + Nicotinamide adenine dinucleotide in the cytosol. L-alanine dehydrogenase, encoded by QMW88531_1.
- Flavodoxin (oxidized) - obsolete + H+ + Nicotinamide adenine dinucleotide phosphate - reduced -> Flavodoxin (reduced) - obsolete + Nicotinamide adenine dinucleotide phosphate in the cytosol. Flavodoxin reductase (NADPH) (EC 1.19.1.1), encoded by QMW87563_1.
- ATP + L-Glutamate + Ammonia -> ADP + L-Glutamine + Phosphate in the cytosol. Glutamine synthetase, encoded by QMW87589_1.
- Glyoxylate + 2 H+ + Nicotinamide adenine dinucleotide - reduced + Ammonia -> Glycine + H2O + Nicotinamide adenine dinucleotide in the cytosol. Glycine oxidoreductase (NADH), encoded by QMW88531_1.
- H2O + 4 Porphobilinogen -> 4 H+ + Hydroxymethylbilane + 4 Ammonia in the cytosol. Hydroxymethylbilane synthase, no gene assigned.
- Hydrogen peroxide + H+ + Nicotinamide adenine dinucleotide - reduced -> 2 H2O + Nicotinamide adenine dinucleotide in the cytosol. NADH peroxidase (EC 1.11.1.1), encoded by QMW85249_1 and QMW85250_1.
- 6 Reduced ferredoxin + 7 H+ + Nitrite -> 6 Oxidized ferredoxin + 2 H2O + Ammonia in the cytosol. Ferredoxin-Nitrite Reductase, no gene assigned.
- H+ + Nicotinamide adenine dinucleotide - reduced + O2 -> Hydrogen peroxide + Nicotinamide adenine dinucleotide in the cytosol. NADH oxidase (EC 1.6.3.1, 1.6.3.3), encoded by QMW84884_1.
- Nicotinamide adenine dinucleotide + O-Phospho-4-hydroxy-L-threonine -> 2-Amino-3-oxo-4-phosphonooxybutyrate + H+ + Nicotinamide adenine dinucleotide - reduced in the cytosol. Pyrodoxine-5-phosphate synthase a, encoded by QMW86708_1.
- 2-Amino-3-oxo-4-phosphonooxybutyrate + H+ -> 3-Amino-2-oxopropyl phosphate + CO2 in the cytosol. Pyrodoxine-5-phosphate synthase b, no gene assigned.
- 3-Amino-2-oxopropyl phosphate + 1-deoxy-D-xylulose 5-phosphate <-> 2 H2O + H+ + Pyridoxine 5'-phosphate + Phosphate in the cytosol. Pyrodoxine-5-phosphate synthase c, encoded by QMW86280_1.
- (S)-3-Methyl-2-oxopentanoate + L-Tryptophan <-> L-Isoleucine + Indolepyruvate in the cytosol. Aromatic amino acid aminotransferase tryptophan, no gene assigned.
- 1,4-alpha-D-glucan <-> in the extracellular space. 1,4-alpha-D-glucan exchange (EC 2.4.1.161), no gene assigned.
- 2-Aminoethylphosphonate <-> in the extracellular space. EX_2ameph_e, no gene assigned.
- N 2 methyl 3 5 dinitrophenyl 4 methyl 3 5 dinitroaniline <-> in the extracellular space. N  2 methyl 3 5 dinitrophenyl  4 methyl 3 5 dinitroaniline exchange, no gene assigned.
- 2-Oxobutanoate <-> in the extracellular space. 2-Oxobutanoate exchange, no gene assigned.
- 2-Phosphoglycolate <-> in the extracellular space. 2 Phosphoglycolate exchange, no gene assigned.
- 3,4-Dihydroxybenzoate <-> in the extracellular space. EX 34dhbz LPAREN e RPAREN, no gene assigned.
- N N bis 3 5 dinitrotolyl amine <-> in the extracellular space. N N bis 3 5 dinitrotolyl  amine exchange, no gene assigned.
- Guanosine 3 phosphate <-> in the extracellular space. 3'-GMP exchange, no gene assigned.
- 3-Methylbutanoic acid <-> in the extracellular space. 3-Methylbutanoic acid exchange, no gene assigned.
- 4-Aminobutanoate <-> in the extracellular space. 4-Aminobutanoate exchange, no gene assigned.
- 4-aminobenzoyl-glutamate <-> in the extracellular space. 4-aminobenzoyl-glutamate exchange, no gene assigned.
- 4-Amino-5-hydroxymethyl-2-methylpyrimidine <-> in the extracellular space. 4-Amino-5-hydroxymethyl-2-methylpyrimidin e exchange, no gene assigned.
- 4-Hydroxy-benzyl alcohol <-> in the extracellular space. 4-Hydroxy-benzyl alcohol exchange, no gene assigned.
- 4-Hydroxybenzaldehyde <-> in the extracellular space. 4-Hydroxybenzaldehyde exchange, no gene assigned.
- 4-Hydroxybenzoate <-> in the extracellular space. EX 4hbz LPAREN e RPAREN, no gene assigned.
- Trans 4 Hydroxy L proline <-> in the extracellular space. Exchange reaction for hydroxy proline, no gene assigned.
- 4 Oxopentanoate <-> in the extracellular space. 4 Oxopentanoate exchange, no gene assigned.
- 5-Aminopentanoate <-> in the extracellular space. 5 Aminopentanoate exchange, no gene assigned.
- 5-Methylthio-5-deoxy-D-ribulose 1-phosphate <-> in the extracellular space. EX_5mdru1p_e, no gene assigned.
- L-alanine-D-glutamate-meso-2,6-diaminoheptanedioate-D-alanine <-> in the extracellular space. L-alanine-D-glutamate-meso-2,6-diaminoheptanedioate-D-alanine exchange, no gene assigned.
- L-alanine-D-glutamate <-> in the extracellular space. L-alanine-D-glutamate exchange, no gene assigned.
- L-alanine-L-glutamate <-> in the extracellular space. L-alanine-L-glutamate exchange, no gene assigned.
- Alpha L Arabinan <-> in the extracellular space. Alpha L Arabinan exchange, no gene assigned.
- L-Cysteate <-> in the extracellular space. L-Cysteate exchange, no gene assigned.
- 3 Hydroxy 4Z decenic acid <-> in the extracellular space. R  3 Hydroxy 4Z decenic acid exchange, no gene assigned.
- 3 hydroxy cis myristol 7 en <-> in the extracellular space. R  3 hydroxy cis myristol 7 en exchange, no gene assigned.
- 3 Hydroxyhexadecanoic acid <-> in the extracellular space. R  3 Hydroxyhexadecanoic acid exchange, no gene assigned.
- 3 Hydroxytetradecanoic acid <-> in the extracellular space. R  3 Hydroxytetradecanoic acid exchange, no gene assigned.
- 4-aminobenzoate-glutamate <-> in the extracellular space. EX_abg4_e, no gene assigned.
- L Arabinitol <-> in the extracellular space. L Arabinitol exchange, no gene assigned.
- L Arabinitol <-> in the extracellular space. L Arabinitol exchange, no gene assigned.
- Acetate <-> in the extracellular space. Acetate exchange, no gene assigned.
- Acetaldehyde <-> in the extracellular space. Acetaldehyde exchange, no gene assigned.
- N-Acetyl-D-glucosamine 1-phosphate <-> in the extracellular space. N-Acetyl-D-glucosamine 1-phosphate exchange, no gene assigned.
- N-Acetyl-D-mannosamine <-> in the extracellular space. N-Acetyl-D-mannosamine exchange, no gene assigned.
- O-Acetyl-L-serine <-> in the extracellular space. O-Acetyl-L-serine exchange, no gene assigned.
- R Acetoin <-> in the extracellular space. EX actn R LPAREN e RPAREN, no gene assigned.
- Acetamide <-> in the extracellular space. EX ad LPAREN e RPAREN, no gene assigned.
- Adenine <-> in the extracellular space. Adenine exchange, no gene assigned.
- Adenosine <-> in the extracellular space. Adenosine exchange, no gene assigned.
- Ala L asp L <-> in the extracellular space. Ala L asp L exchange, no gene assigned.
- Ala L glu L <-> in the extracellular space. Ala L glu L exchange, no gene assigned.
- Ala-L-Thr-L <-> in the extracellular space. EX_ala_L_thr__L_e, no gene assigned.
- D-Alanine <-> in the extracellular space. D-Alanine exchange, no gene assigned.
- L-Alanine <-> in the extracellular space. L-Alanine exchange, no gene assigned.
- Ala-Gln <-> in the extracellular space. Ala-gln exchange, no gene assigned.
- Ala-His <-> in the extracellular space. Ala-His exchange, no gene assigned.
- Ala-Leu <-> in the extracellular space. Ala-leu exchange, no gene assigned.
- L-alanylglycine <-> in the extracellular space. L-alanylglycine exchange, no gene assigned.
- Allantoin <-> in the extracellular space. Allantoin exchange, no gene assigned.
- N-Acetyl-D-glucosamine(anhydrous)N-Acetylmuramic acid <-> in the extracellular space. N-Acetyl-D-glucosamine(anhydrous)N-Acetylmuramic acid exchange, no gene assigned.
- L-Arabinose <-> in the extracellular space. L-Arabinose exchange, no gene assigned.
- Alpha-L-Arabinan (3 subunits) <-> in the extracellular space. Alpha-L-Arabinan (3 subunits) exchange, no gene assigned.
- L-Arginine <-> in the extracellular space. L-Arginine exchange, no gene assigned.
- L-Asparagine <-> in the extracellular space. L-Asparagine exchange, no gene assigned.
- Arsenite <-> in the extracellular space. Arsenite exchange, no gene assigned.
- Arsenate <-> in the extracellular space. Arsenate exchange, no gene assigned.
- L-Aspartate <-> in the extracellular space. L-Aspartate exchange, no gene assigned.
- R R 2 3 Butanediol <-> in the extracellular space. R R  2 3 Butanediol exchange, no gene assigned.
- Biotin <-> in the extracellular space. Biotin exchange, no gene assigned.
- Butanol <-> in the extracellular space. Butanol exchange, no gene assigned.
- Butyrate (n-C4:0) <-> in the extracellular space. Butyrate (n-C4:0) exchange, no gene assigned.
- Butanesulfonate <-> in the extracellular space. Butanesulfonate exchange, no gene assigned.
- Benzoate <-> in the extracellular space. Benzoate exchange, no gene assigned.
- Benzaldehyde <-> in the extracellular space. Benzaldehyde exchange, no gene assigned.
- Benzyl alcohol <-> in the extracellular space. Benzyl alcohol exchange, no gene assigned.
- Calcium <-> in the extracellular space. Calcium exchange (EC 3.6.3.8), no gene assigned.
- L-Carnosine <-> in the extracellular space. Exchange reaction for carnosine, no gene assigned.
- Cellobiose <-> in the extracellular space. Cellobiose exchange, no gene assigned.
- Cys Gly <-> in the extracellular space. Cys-Gly exchange, no gene assigned.
- Choline <-> in the extracellular space. Choline exchange, no gene assigned.
- Choline sulfate <-> in the extracellular space. EX chols LPAREN e RPAREN, no gene assigned.
- Chorismate <-> in the extracellular space. Chorismate exchange, no gene assigned.
- Citrate <-> in the extracellular space. Citrate exchange, no gene assigned.
- L-Citrulline <-> in the extracellular space. L-Citrulline exchange, no gene assigned.
- Chloride <-> in the extracellular space. Chloride exchange, no gene assigned.
- Carboxymycobactin T (R=8 carbon, final carbon is carboxyl group) <-> in the extracellular space. Carboxymycobactin T  R8 carbon  final carbon is carboxyl group  exchange, no gene assigned.
- CMP <-> in the extracellular space. CMP exchange, no gene assigned.
- CO2 <-> in the extracellular space. CO2 exchange, no gene assigned.
- Co2+ <-> in the extracellular space. Co2+ exchange, no gene assigned.
- Coprogen <-> in the extracellular space. Coprogen exchange, no gene assigned.
- Coprogen unloaded (no Fe(III)) <-> in the extracellular space. Coprogen unloaded (no Fe(III)) exchange, no gene assigned.
- L-Carnitine <-> in the extracellular space. L-Carnitine exchange, no gene assigned.
- Copper <-> in the extracellular space. Cu2+ exchange, no gene assigned.
- Cu+ <-> in the extracellular space. Cu+ exchange, no gene assigned.
- Hydrogen cyanide <-> in the extracellular space. Hydrogen cyanide exchange, no gene assigned.
- L-Cysteine <-> in the extracellular space. L-Cysteine exchange, no gene assigned.
- Cytidine <-> in the extracellular space. Cytidine exchange, no gene assigned.
- 2,3-dihydroxybenzoate <-> in the extracellular space. EX_d23hb_e, no gene assigned.
- Deoxyadenosine <-> in the extracellular space. Deoxyadenosine exchange, no gene assigned.
- Decanoate (n-C10:0) <-> in the extracellular space. Decanoate (n-C10:0) exchange, no gene assigned.
- Deoxycytidine <-> in the extracellular space. Deoxycytidine exchange, no gene assigned.
- Deoxyguanosine <-> in the extracellular space. Deoxyguanosine exchange, no gene assigned.
- Dihydroxyacetone <-> in the extracellular space. Dihydroxyacetone exchange, no gene assigned.
- Deoxyinosine <-> in the extracellular space. Deoxyinosine exchange, no gene assigned.
- Dimethyl sulfide <-> in the extracellular space. Dimethyl sulfide exchange, no gene assigned.
- Dimethyl sulfoxide <-> in the extracellular space. Dimethyl sulfoxide exchange, no gene assigned.
- Deoxyribose <-> in the extracellular space. Deoxy D Ribose exchange, no gene assigned.
- Deoxyuridine <-> in the extracellular space. Deoxyuridine exchange, no gene assigned.
- Enterochelin <-> in the extracellular space. Enterochelin exchange, no gene assigned.
- Ethanesulfonate <-> in the extracellular space. Ethanesulfonate exchange, no gene assigned.
- Ethanol <-> in the extracellular space. Ethanol exchange, no gene assigned.
- Flavin adenine dinucleotide oxidized <-> in the extracellular space. Exchange of Flavin adenine dinucleotide oxidized, no gene assigned.
- Formaldehyde <-> in the extracellular space. Formaldehyde exchange, no gene assigned.
- Iron(III) chelated carboxymycobactin T (R=8 carbon, final carbon is carboxyl group) <-> in the extracellular space. Iron III  chelated carboxymycobactin T  R8 carbon  final carbon is carboxyl group  exchange, no gene assigned.
- Fe2+ <-> in the extracellular space. Fe2+ exchange, no gene assigned.
- Iron (Fe3+) <-> in the extracellular space. Fe3+ exchange, no gene assigned.
- Fe(III)dicitrate <-> in the extracellular space. Fe(III)dicitrate exchange, no gene assigned.
- 2-3-dihydroxybenzoylserine trimer-Fe-III <-> in the extracellular space. 2-3-dihydroxybenzoylserine trimer-Fe-III Exchange, no gene assigned.
- Fe(III)hydroxamate <-> in the extracellular space. Fe(III)hydroxamate exchange, no gene assigned.
- Fe(III)hydoxamate, unloaded <-> in the extracellular space. Fe(III)hydoxamate, unloaded exchange, no gene assigned.
- Iron III chelated mycobactin T <-> in the extracellular space. Iron III  chelated mycobactin T exchange, no gene assigned.
- Ferrypyoverdine P putida KT2440 specific <-> in the extracellular space. Ferrypyoverdine  P putida KT2440 specific  exchange, no gene assigned.
- Fe-enterobactin <-> in the extracellular space. Fe-enterobactin exchange, no gene assigned.
- Generic ferrioxamine-Fe-III <-> in the extracellular space. Ferroxamine exchange, no gene assigned.
- Ferroxamine minus Fe(3) <-> in the extracellular space. Ferroxamine minus Fe(3) exchange, no gene assigned.
- FMN C17H19N4O9P <-> in the extracellular space. FMN exchange, no gene assigned.
- Folate <-> in the extracellular space. EX fol LPAREN e RPAREN, no gene assigned.
- Formate <-> in the extracellular space. Formate exchange, no gene assigned.
- D-Fructose <-> in the extracellular space. D-Fructose exchange, no gene assigned.
- L-Fucose <-> in the extracellular space. L-Fucose exchange, no gene assigned.
- Fumarate <-> in the extracellular space. Fumarate exchange, no gene assigned.
- Sn-Glycero-3-phosphocholine <-> in the extracellular space. Sn-Glycero-3-phosphocholine exchange, no gene assigned.
- Glycerophosphoglycerol <-> in the extracellular space. Glycerophosphoglycerol exchange, no gene assigned.
- Glycerophosphoserine <-> in the extracellular space. Glycerophosphoserine exchange, no gene assigned.
- Beta D-Galactose <-> in the extracellular space. Beta D-Galactose exchange, no gene assigned.
- D-Galactose <-> in the extracellular space. D-Galactose exchange, no gene assigned.
- D-Galactonate <-> in the extracellular space. D-Galactonate exchange, no gene assigned.
- Galactitol <-> in the extracellular space. Galactitol exchange, no gene assigned.
- D-Galacturonate <-> in the extracellular space. D-Galacturonate exchange, no gene assigned.
- D-Glucose <-> in the extracellular space. D-Glucose exchange, no gene assigned.
- D-Glucuronate <-> in the extracellular space. D-Glucuronate exchange, no gene assigned.
- L-Glutamine <-> in the extracellular space. L-Glutamine exchange, no gene assigned.
- L-Glutamate <-> in the extracellular space. L-Glutamate exchange, no gene assigned.
- Beta-1,3/1,4-glucan (Barley, n=4, Glc beta1->3,4 Glc) <-> in the extracellular space. Beta-1,3/1,4-glucan (Barley, n=4, Glc beta1->3,4 Glc) exchange, no gene assigned.
- Beta-1,3/1,4-glucan (Barley, n=6, Glc beta1->3,4 Glc) <-> in the extracellular space. Beta-1,3/1,4-glucan (Barley, n=6, Glc beta1->3,4 Glc) exchange, no gene assigned.
- Gly asn L <-> in the extracellular space. Gly asn L exchange, no gene assigned.
- Gly asp L <-> in the extracellular space. Gly asp L exchange, no gene assigned.
- Gly-Cys <-> in the extracellular space. Gly-cys exchange, no gene assigned.
- Glycine <-> in the extracellular space. Glycine exchange, no gene assigned.
- Gly-Gln <-> in the extracellular space. EX_gly_gln_e, no gene assigned.
- Gly glu L <-> in the extracellular space. Gly glu L exchange, no gene assigned.
- Gly-Leu <-> in the extracellular space. EX_gly_leu_e, no gene assigned.
- Gly-Met <-> in the extracellular space. Gly-met exchange, no gene assigned.
- Gly-Phe <-> in the extracellular space. Gly-Phe exchange, no gene assigned.
- Gly pro L C7H12N2O3 <-> in the extracellular space. Gly pro L exchange, no gene assigned.
- Gly-Tyr <-> in the extracellular space. Gly-tyr exchange, no gene assigned.
- Glycine betaine <-> in the extracellular space. Glycine betaine exchange, no gene assigned.
- Glycerol 3-phosphate <-> in the extracellular space. Glycerol 3-phosphate exchange, no gene assigned.
- Glycerol <-> in the extracellular space. Glycerol exchange, no gene assigned.
- Glycine-glycine-glutamine tripeptide <-> in the extracellular space. EX_glyglygln_e, no gene assigned.
- GMP <-> in the extracellular space. GMP exchange, no gene assigned.
- Oxidized glutathione <-> in the extracellular space. Oxidized glutathione exchange, no gene assigned.
- Reduced glutathione <-> in the extracellular space. Reduced glutathione exchange, no gene assigned.
- Guanine <-> in the extracellular space. Guanine exchange, no gene assigned.
- Hydrogen <-> in the extracellular space. H2 exchange, no gene assigned.
- Hydrogen peroxide <-> in the extracellular space. Hydrogen peroxide exchange, no gene assigned.
- H2O <-> in the extracellular space. H2O exchange, no gene assigned.
- Hydrogen sulfide <-> in the extracellular space. Hydrogen sulfide exchange, no gene assigned.
- H+ <-> in the extracellular space. H+ exchange, no gene assigned.
- Bicarbonate <-> in the extracellular space. EX hco3 LPAREN e RPAREN, no gene assigned.
- L-Histidine <-> in the extracellular space. L-Histidine exchange, no gene assigned.
- Hexanoate (n-C6:0) <-> in the extracellular space. Hexanoate (n-C6:0) exchange, no gene assigned.
- Hypoxanthine <-> in the extracellular space. Hypoxanthine exchange, no gene assigned.
- Isobutyrate <-> in the extracellular space. Isobutyrate exchange, no gene assigned.
- L-Isoleucine <-> in the extracellular space. L-Isoleucine exchange, no gene assigned.
- Indole <-> in the extracellular space. Indole exchange, no gene assigned.
- Myo-Inositol <-> in the extracellular space. Myo-Inositol exchange, no gene assigned.
- Isethionic acid <-> in the extracellular space. Isethionic acid exchange, no gene assigned.
- Isobutyric acid <-> in the extracellular space. EX_isobuta_e, no gene assigned.
- Iron bound extracellular staphyloferrin A <-> in the extracellular space. EX_istfrnA_e, no gene assigned.
- Iron bound extracellular staphyloferrin B <-> in the extracellular space. EX_istfrnB_e, no gene assigned.
- Potassium <-> in the extracellular space. K+ exchange, no gene assigned.
- D-Lactate <-> in the extracellular space. D-lactate exchange, no gene assigned.
- Lactose <-> in the extracellular space. Lactose exchange, no gene assigned.
- L-Leucine <-> in the extracellular space. L-Leucine exchange, no gene assigned.
- Lipoate <-> in the extracellular space. Lipoate exchange, no gene assigned.
- Laminaribiose <-> in the extracellular space. Laminaribiose exchange, no gene assigned.
- L-Lysine <-> in the extracellular space. L-Lysine exchange, no gene assigned.
- Lysine-glutamine-glycine tripeptide <-> in the extracellular space. EX_lysglugly_e, no gene assigned.
- L-Lyxose <-> in the extracellular space. L-Lyxose exchange, no gene assigned.
- M-Xylene <-> in the extracellular space. EX m xyl LPAREN e RPAREN, no gene assigned.
- L-Malate <-> in the extracellular space. L-Malate exchange, no gene assigned.
- Maltose <-> in the extracellular space. Maltose exchange, no gene assigned.
- D-Mannose 1-phosphate <-> in the extracellular space. D Mannose 1 phosphate exchange, no gene assigned.
- Mannotetraose <-> in the extracellular space. Mannotetraose exchange, no gene assigned.
- Mycobactin T <-> in the extracellular space. Mycobactin T exchange, no gene assigned.
- Melibiose <-> in the extracellular space. Melibiose exchange, no gene assigned.
- Methanol <-> in the extracellular space. Methanol exchange, no gene assigned.
- Met L ala L C8H16N2O3S <-> in the extracellular space. Met L ala L exchange, no gene assigned.
- D-Methionine <-> in the extracellular space. D-Methionine exchange, no gene assigned.
- L-Methionine <-> in the extracellular space. L-Methionine exchange, no gene assigned.
- L methionine R oxide <-> in the extracellular space. L methionine R oxide exchange, no gene assigned.
- L Methionine S oxide <-> in the extracellular space. L Methionine S oxide exchange, no gene assigned.
- Magnesium <-> in the extracellular space. Mg exchange, no gene assigned.
- Manganese <-> in the extracellular space. Mn2+ exchange, no gene assigned.
- Molybdate <-> in the extracellular space. Molybdate exchange, no gene assigned.
- Methanesulfonate <-> in the extracellular space. Methanesulfonate exchange, no gene assigned.
- Nitrogen <-> in the extracellular space. N2 exchange, no gene assigned.
- Nicotinate <-> in the extracellular space. Nicotinate exchange, no gene assigned.
- Ammonium <-> in the extracellular space. Ammonia exchange, no gene assigned.
- NMN <-> in the extracellular space. NMN exchange, no gene assigned.
- Nitrite <-> in the extracellular space. Nitrite exchange, no gene assigned.
- Nitrate <-> in the extracellular space. Nitrate exchange, no gene assigned.
- Nitric oxide <-> in the extracellular space. Nitric oxide exchange, no gene assigned.
- O2 <-> in the extracellular space. O2 exchange, no gene assigned.
- Octanoate (n-C8:0) <-> in the extracellular space. Octanoate (n-C8:0) exchange, no gene assigned.
- Ornithine <-> in the extracellular space. Ornithine exchange, no gene assigned.
- Oxalate <-> in the extracellular space. Oxalate exchange, no gene assigned.
- P-methyltoluene <-> in the extracellular space. EX p xyl LPAREN e RPAREN, no gene assigned.
- Phenylacetaldehyde <-> in the extracellular space. Phenylacetaldehyde exchange, no gene assigned.
- Phenylethyl alcohol <-> in the extracellular space. Phenylethyl alcohol exchange, no gene assigned.
- Phenethylamine <-> in the extracellular space. Phenethylamine exchange, no gene assigned.
- L-Phenylalanine <-> in the extracellular space. L-Phenylalanine exchange, no gene assigned.
- Protoheme <-> in the extracellular space. Protoheme exchange, no gene assigned.
- Phosphate <-> in the extracellular space. Phosphate exchange, no gene assigned.
- (R)-Pantothenate <-> in the extracellular space. (R)-Pantothenate exchange, no gene assigned.
- Propionate (n-C3:0) <-> in the extracellular space. Propionate exchange, no gene assigned.
- Propanoyl phosphate <-> in the extracellular space. Propanoyl phosphate exchange, no gene assigned.
- Diphosphate <-> in the extracellular space. Diphosphate exchange, no gene assigned.
- 1-Propanol <-> in the extracellular space. Propanol exchange, no gene assigned.
- L-Proline <-> in the extracellular space. L-Proline exchange, no gene assigned.
- L-Prolinylglycine <-> in the extracellular space. L-Prolinylglycine exchange, no gene assigned.
- Pentanoate <-> in the extracellular space. Pentanoate exchange, no gene assigned.
- Putrescine <-> in the extracellular space. Putrescine exchange, no gene assigned.
- Pyoverdine P putida specific <-> in the extracellular space. Pyoverdine  P putida specific  exchange, no gene assigned.
- Pyruvate <-> in the extracellular space. Pyruvate exchange, no gene assigned.
- Raffinose <-> in the extracellular space. Raffinose exchange, no gene assigned.
- D-Ribose <-> in the extracellular space. D-Ribose exchange, no gene assigned.
- Riboflavin C17H20N4O6 <-> in the extracellular space. Riboflavin exchange, no gene assigned.
- L-Rhamnose <-> in the extracellular space. L-Rhamnose exchange, no gene assigned.
- Salmochelin-S2 <-> in the extracellular space. Salmochelin-S2 Exchange, no gene assigned.
- Salmochelin-S2-Fe-III <-> in the extracellular space. Salmochelin-S2-Fe-III Exchange, no gene assigned.
- Salmochelin-S4 <-> in the extracellular space. Salmochelin S4 exchange, no gene assigned.
- Salmochelin-S4-Fe-III <-> in the extracellular space. Salmochelin S4 Fe III exchange, no gene assigned.
- Salmochelin-SX <-> in the extracellular space. Salmochelin SX exchange, no gene assigned.
- D-Sorbitol <-> in the extracellular space. D-Sorbitol exchange, no gene assigned.
- Selenate <-> in the extracellular space. Selenate exchange, no gene assigned.
- L-Serine <-> in the extracellular space. L-Serine exchange, no gene assigned.
- Serine-glutamine-glycine tripeptide <-> in the extracellular space. EX_serglugly_e, no gene assigned.
- Selenite <-> in the extracellular space. Selenite exchange, no gene assigned.
- Sulfite <-> in the extracellular space. Sulfite exchange, no gene assigned.
- Sulfate <-> in the extracellular space. Sulfate exchange, no gene assigned.
- Spermidine <-> in the extracellular space. Spermidine exchange, no gene assigned.
- Staphyloferrin A <-> in the extracellular space. EX_stfrnA_e, no gene assigned.
- Staphyloferrin B <-> in the extracellular space. EX_stfrnB_e, no gene assigned.
- Succinate <-> in the extracellular space. Succinate exchange, no gene assigned.
- Sulfoacetate <-> in the extracellular space. Sulfoacetate exchange, no gene assigned.
- D-tartrate <-> in the extracellular space. D-tartrate exchange, no gene assigned.
- Taurine <-> in the extracellular space. Taurine exchange, no gene assigned.
- Thiocyanate <-> in the extracellular space. Thiocyanate exchange, no gene assigned.
- Thiamin <-> in the extracellular space. Thiamin exchange, no gene assigned.
- L-Threonine <-> in the extracellular space. L-Threonine exchange, no gene assigned.
- Thymine <-> in the extracellular space. Thymine exchange, no gene assigned.
- Thymidine <-> in the extracellular space. Thymidine exchange, no gene assigned.
- 2 4 6 Trinitrotoluene <-> in the extracellular space. 2 4 6 Trinitrotoluene exchange, no gene assigned.
- Toluene <-> in the extracellular space. EX tol LPAREN e RPAREN, no gene assigned.
- L-Tryptophan <-> in the extracellular space. L-Tryptophan exchange, no gene assigned.
- Thiosulfate <-> in the extracellular space. Thiosulfate exchange, no gene assigned.
- Trithionate <-> in the extracellular space. Trithionate Exchange, no gene assigned.
- L-Tyrosine <-> in the extracellular space. L-Tyrosine exchange, no gene assigned.
- UDP-N-acetyl-3-O-(1-carboxyvinyl)-D-glucosamine <-> in the extracellular space. EX_uaccg_e, no gene assigned.
- Undecaprenyl diphosphate <-> in the extracellular space. Undecaprenyl diphosphate exchange, no gene assigned.
- Undecaprenyl phosphate <-> in the extracellular space. Undecaprenyl phosphate exchange, no gene assigned.
- UMP <-> in the extracellular space. UMP exchange, no gene assigned.
- Uracil <-> in the extracellular space. Uracil exchange, no gene assigned.
- Urea <-> in the extracellular space. Urea exchange, no gene assigned.
- Uridine <-> in the extracellular space. Uridine exchange, no gene assigned.
- L-Valine <-> in the extracellular space. L-Valine exchange, no gene assigned.
- Xanthine <-> in the extracellular space. Xanthine exchange, no gene assigned.
- Xanthosine <-> in the extracellular space. Xanthosine exchange, no gene assigned.
- Xylotriose <-> in the extracellular space. Xylotriose exchange, no gene assigned.
- D-Xylose <-> in the extracellular space. D-Xylose exchange, no gene assigned.
- Xylan (4 backbone units, 1 glcur side chain) <-> in the extracellular space. Xylan (4 backbone units, 1 glcur side chain) exchange, no gene assigned.
- Zinc <-> in the extracellular space. Zinc exchange, no gene assigned.